One subsystem of AGORA 1.03 Staphylococcus pettenkoferi VCU012, a genome-scale metabolic model of Staphylococcus pettenkoferi VCU012: 9 reactions and 11 genes.

1. Alanine dehydrogenase (EC 1.4.1.1)
   L-alanine + Water + Nicotinamide adenine dinucleotide <-> proton + Nicotinamide adenine dinucleotide - reduced + Ammonium + pyruvate  (cytosol)
   Genes: g.28242.CDS.540 or g.28242.CDS.904

2. Alanine Racemase, EC 5.1.1.1
   L-alanine <-> D-alanine  (cytosol)
   Genes: 904314.5.peg.235

3. D-alanine--D-alanine ligase (EC 6.3.2.4)
   2 D-alanine + ATP -> ADP + D-Alanyl-D-alanine + proton + hydrogenphosphate  (cytosol)
   Genes: unknown gene

4. N-Acetyl-L-Aspartate Amidohydrolase, EC 3.5.1.14, 3.5.1.15
   N-acetyl-L-aspartate(2-) + Water -> acetate + L-aspartate(1-)  (cytosol)
   Genes: g.28242.CDS.1974

5. argininosuccinate synthase, reversible
   L-aspartate(1-) + ATP + L-citrulline <-> AMP + N(omega)-(L-Arginino)succinate + proton + Diphosphate  (cytosol)
   Genes: 904314.5.peg.1362

6. Argininosuccinate Lyase, EC 4.3.2.1
   N(omega)-(L-Arginino)succinate <-> L-argininium(1+) + Fumarate  (cytosol)
   Genes: 904314.5.peg.1363

7. L-aspartase, EC 4.3.1.1
   L-aspartate(1-) -> Fumarate + Ammonium  (cytosol)
   Genes: 904314.5.peg.1130 or 904314.5.peg.1131 or 904314.5.peg.1190

8. Aspartate Transaminase, EC 2.6.1.1
   2-Oxoglutarate + L-aspartate(1-) <-> L-glutamate(1-) + Oxaloacetate  (cytosol)
   Genes: 904314.5.peg.865

9. L-Asparagine Amidohydrolase / Cyanoamino Acid Metabolism / Nitrogen Metabolism Ec:3.5.1.1 Ec:3.5.1.38
   L-asparagine + Water -> L-aspartate(1-) + Ammonium  (cytosol)
   Genes: 904314.5.peg.1260

Subsystem: Alanine and aspartate metabolism